One subsystem of iPS189 (cdanielmachado/carveme_paper), a genome-scale metabolic model of Mycoplasmoides genitalium G37: 6 reactions and 5 genes.
The model file names no subsystems; reactions are grouped by the subsystem or pathway that their identifiers have in BiGG, VMH, KEGG or MetaCyc, so a group may be only a fragment of its pathway.

- 2-Deoxy-D-ribose 5-phosphate <-> Acetaldehyde + Glyceraldehyde 3-phosphate in the cytoplasm. Deoxyribose-phosphate aldolase (EC 4.1.2.4), encoded by MG050.
- D-Erythrose 4-phosphate + D-Xylulose 5-phosphate <-> Glyceraldehyde 3-phosphate + D-Fructose 6-phosphate in the cytoplasm. transketolase (EC 2.2.1.1), encoded by MG066.
- alpha-D-Ribose 5-phosphate + D-Xylulose 5-phosphate <-> Glyceraldehyde 3-phosphate + Sedoheptulose 7-phosphate in the cytoplasm. transketolase (EC 2.2.1.1), encoded by MG066.
- D-Glucose 6-phosphate <-> beta-D-glucose 6-phosphate in the cytoplasm. Glucose-6-phosphate isomerase (EC 5.3.1.9), encoded by MG111.
- alpha-D-Ribose 5-phosphate <-> D-Ribulose 5-phosphate in the cytoplasm. ribose-5-phosphate isomerase (EC 5.3.1.6), encoded by MG396.
- D-Ribulose 5-phosphate <-> D-Xylulose 5-phosphate in the cytoplasm. ribulose 5-phosphate 3-epimerase (EC 5.1.3.1), encoded by MG112.

Genes: MG050, MG066, MG111, MG396, MG112

Subsystem: Pentose phosphate pathway